Glutathione metabolism in Staphylococcus pseudintermedius
Subsystem of 283734.2283 (emmamglass/PATHGENN), a genome-scale metabolic model of Staphylococcus pseudintermedius. It holds 5 reactions and 4 genes.
The model file names no subsystems; reactions are grouped by the subsystem or pathway that their identifiers have in BiGG, VMH, KEGG or MetaCyc, so a group may be only a fragment of its pathway.
Gene identifiers with a prefix, such as ssd:SPSINT_1452, appear to be sequence matches in KEGG and can belong to other species.

reaction | equation | compartment | EC | gene rule | PMID
rxn33806_c: Isocitrate Dehydrogenase (Nadp+) | NADP + Isocitrate -> NADPH + CO2 + 2-Oxoglutarate | cytosol | 1.1.1.42 | ssd:SPSINT_1452 | -
rxn31689_c: Cytosol Aminopeptidase | R-S-Cysteinylglycine + H2O <-> R-S-Alanine + Glycine | cytosol | 3.4.11.1, 3.4.11.2, 3.4.11.23 | ssd:SPSINT_0625 | -
rxn32991_c: L-cysteinylglycine dipeptidase | Cys-Gly + H2O <-> Glycine + L-Cysteine | cytosol | 3.4.11.1, 3.4.11.2, 3.4.11.23 | ssd:SPSINT_0625 | -
rxn32133_c: Glutathione Reductase (Nadph) | Oxidized glutathione + NADPH + H+ <-> NADP + 2 GSH | cytosol | 1.6.4.2, 1.8.1.7 | llm:llmg_2331 | -
rxn33349_c: GLUTATHIONE PEROXIDASE 6 | H2O2 + 2 GSH -> 2 H2O + Oxidized glutathione | cytosol | 1.11.1.9 | ssd:SPSINT_1039 | -